# Biosynthesis of nucleotide sugars - Burkholderiales bacterium YL45
KEGG pathway bbay01250
Organism: Burkholderiales bacterium YL45 (Prokaryotes > Bacteria > Betaproteobacteria > unclassified Burkholderiales)
Projected from a reference pathway through KEGG orthologs, so not all of it need apply to this organism.
Class: Pathway map

UDP-MurNAc biosynthesis, Fru-6P => UDP-MurNAc (module M00995, complete in this genome)
Step 1: D-Fructose 6-phosphate => D-Glucosamine 6-phosphate. L-Glutamine + D-Fructose 6-phosphate <=> L-Glutamate + D-Glucosamine 6-phosphate (R00768, EC 2.6.1.16). Catalysed by glutamine---fructose-6-phosphate transaminase (isomerizing): A4V04_10715.
Step 2: D-Glucosamine 6-phosphate => alpha-D-Glucosamine 1-phosphate. alpha-D-Glucosamine 1-phosphate <=> D-Glucosamine 6-phosphate (R02060, EC 5.4.2.10). Catalysed by phosphoglucosamine mutase: A4V04_12880.
Step 3: alpha-D-Glucosamine 1-phosphate => N-Acetyl-alpha-D-glucosamine 1-phosphate. Acetyl-CoA + alpha-D-Glucosamine 1-phosphate <=> CoA + N-Acetyl-alpha-D-glucosamine 1-phosphate (R05332, EC 2.3.1.157). Catalysed by bifunctional UDP-N-acetylglucosamine pyrophosphorylase / glucosamine-1-phosphate N-acetyltransferase: A4V04_10710.
Step 4: N-Acetyl-alpha-D-glucosamine 1-phosphate => UDP-N-acetyl-alpha-D-glucosamine. UTP + N-Acetyl-alpha-D-glucosamine 1-phosphate <=> Diphosphate + UDP-N-acetyl-alpha-D-glucosamine (R00416, EC 2.7.7.23). Catalysed by bifunctional UDP-N-acetylglucosamine pyrophosphorylase / glucosamine-1-phosphate N-acetyltransferase: A4V04_10710.
Step 5: UDP-N-acetyl-alpha-D-glucosamine => UDP-N-acetyl-3-(1-carboxyvinyl)-D-glucosamine. Phosphoenolpyruvate + UDP-N-acetyl-alpha-D-glucosamine <=> UDP-N-acetyl-3-(1-carboxyvinyl)-D-glucosamine + Orthophosphate (R00660, EC 2.5.1.7). Catalysed by UDP-N-acetylglucosamine 1-carboxyvinyltransferase: A4V04_12550.
Step 6: UDP-N-acetyl-3-(1-carboxyvinyl)-D-glucosamine => UDP-N-acetylmuramate. UDP-N-acetylmuramate + NAD+ <=> UDP-N-acetyl-3-(1-carboxyvinyl)-D-glucosamine + NADH + H+ (R03191, EC 1.3.1.98). Catalysed by UDP-N-acetylmuramate dehydrogenase: A4V04_05315. Alternatively: UDP-N-acetylmuramate + NADP+ <=> UDP-N-acetyl-3-(1-carboxyvinyl)-D-glucosamine + NADPH + H+ (R03192, EC 1.3.1.98). Catalysed by UDP-N-acetylmuramate dehydrogenase: A4V04_05315.

ADP-LDmanHep biosynthesis, sedoheptulose-7P => ADP-LDmanHep (module M00064, complete in this genome)
Step 1: Sedoheptulose 7-phosphate <=> D-glycero-beta-D-manno-Heptose 7-phosphate (R05645, EC 5.3.1.28). Catalysed by D-sedoheptulose 7-phosphate isomerase: A4V04_06930.
Step 2: D-glycero-beta-D-manno-Heptose 7-phosphate => D-glycero-beta-D-manno-Heptose 1,7-bisphosphate. ATP + D-glycero-beta-D-manno-Heptose 7-phosphate <=> ADP + D-glycero-beta-D-manno-Heptose 1,7-bisphosphate (R05646, EC 2.7.1.167). Catalysed by D-glycero-beta-D-manno-heptose-7-phosphate kinase: A4V04_08720.
Step 3: D-glycero-beta-D-manno-Heptose 1,7-bisphosphate => D-glycero-beta-D-manno-Heptose 1-phosphate. D-glycero-beta-D-manno-Heptose 1,7-bisphosphate + H2O <=> D-glycero-beta-D-manno-Heptose 1-phosphate + Orthophosphate (R05647, EC 3.1.3.82). Catalysed by D-glycero-D-manno-heptose 1,7-bisphosphate phosphatase: A4V04_08730.
Step 4: D-glycero-beta-D-manno-Heptose 1-phosphate => ADP-D-glycero-beta-D-manno-heptose. ATP + D-glycero-beta-D-manno-Heptose 1-phosphate <=> Diphosphate + ADP-D-glycero-beta-D-manno-heptose (R05644, EC 2.7.7.70). Catalysed by D-glycero-beta-D-manno-heptose 1-phosphate adenylyltransferase: A4V04_08735.
Step 5: ADP-D-glycero-beta-D-manno-heptose <=> ADP-L-glycero-beta-D-manno-heptose (R05176, EC 5.1.3.20). Catalysed by ADP-L-glycero-D-manno-heptose 6-epimerase: A4V04_08725.

CMP-KDO biosynthesis, ribulose-5P => CMP-KDO (module M00063, complete in this genome)
Step 1: D-Ribulose 5-phosphate => D-Arabinose 5-phosphate. D-Arabinose 5-phosphate <=> D-Ribulose 5-phosphate (R01530, EC 5.3.1.13). Catalysed by arabinose-5-phosphate isomerase: A4V04_08965.
Step 2: D-Arabinose 5-phosphate => 3-Deoxy-D-manno-octulosonate 8-phosphate. 3-Deoxy-D-manno-octulosonate 8-phosphate + Orthophosphate <=> Phosphoenolpyruvate + D-Arabinose 5-phosphate + H2O (R03254, EC 2.5.1.55). Catalysed by 2-dehydro-3-deoxyphosphooctonate aldolase (KDO 8-P synthase): A4V04_03190.
Step 3: 3-Deoxy-D-manno-octulosonate 8-phosphate => 3-Deoxy-D-manno-octulosonate. 3-Deoxy-D-manno-octulosonate 8-phosphate + H2O <=> 3-Deoxy-D-manno-octulosonate + Orthophosphate (R03350, EC 3.1.3.45). Catalysed by 3-deoxy-D-manno-octulosonate 8-phosphate phosphatase (KDO 8-P phosphatase): A4V04_08970.
Step 4: 3-Deoxy-D-manno-octulosonate => CMP-3-deoxy-D-manno-octulosonate. CTP + 3-Deoxy-D-manno-octulosonate <=> Diphosphate + CMP-3-deoxy-D-manno-octulosonate (R03351, EC 2.7.7.38). Catalysed by 3-deoxy-manno-octulosonate cytidylyltransferase (CMP-KDO synthetase): A4V04_00760.

UDP-MurNAc biosynthesis, anhMurNAc => UDP-MurNAc (module M00996, complete in this genome)
Step 1: 1,6-Anhydro-N-acetyl-beta-muramate => N-Acetylmuramic acid 6-phosphate. ATP + 1,6-Anhydro-N-acetyl-beta-muramate + H2O <=> ADP + N-Acetylmuramic acid 6-phosphate (R12755, EC 2.7.1.170). Catalysed by anhydro-N-acetylmuramic acid kinase: A4V04_12235.
Step 2: N-Acetylmuramic acid 6-phosphate => N-Acetylmuramate. N-Acetylmuramic acid 6-phosphate + H2O <=> N-Acetylmuramate + Orthophosphate (R11785, EC 3.1.3.105). Catalysed by N-acetyl-D-muramate 6-phosphate phosphatase: A4V04_01450.
Step 3: N-Acetylmuramate => N-Acetylmuramic acid alpha-1-phosphate. N-Acetylmuramate + ATP <=> N-Acetylmuramic acid alpha-1-phosphate + ADP (R11024, EC 2.7.1.221). Catalysed by N-acetylmuramate 1-kinase: A4V04_08595.
Step 4: N-Acetylmuramic acid alpha-1-phosphate => UDP-N-acetylmuramate. N-Acetylmuramic acid alpha-1-phosphate + UTP <=> UDP-N-acetylmuramate + Diphosphate (R11025, EC 2.7.7.99). Catalysed by N-acetyl-alpha-D-muramate 1-phosphate uridylyltransferase: A4V04_08590.

UDP-Galf biosynthesis, UDP-Glc => UDP-Galf (module M01004, complete in this genome)
Step 1: UDP-glucose <=> UDP-alpha-D-galactose (R00291, EC 5.1.3.2). Catalysed by UDP-glucose 4-epimerase: A4V04_00750.
Step 2: UDP-alpha-D-galactose <=> UDP-alpha-D-galactofuranose (R00505, EC 5.4.99.9). Catalysed by UDP-galactopyranose mutase: A4V04_01950.

UDP-ManNAc3NAcA biosynthesis, UDP-GlcNAc => UDP-ManNAc3NAcA (module M01035, partly present)
Step 1: UDP-N-acetyl-alpha-D-glucosamine => UDP-N-acetyl-2-amino-2-deoxy-D-glucuronate. UDP-N-acetyl-alpha-D-glucosamine + 2 NAD+ + H2O <=> UDP-N-acetyl-2-amino-2-deoxy-D-glucuronate + 2 NADH + 2 H+ (R00421, EC 1.1.1.136). Catalysed by UDP-N-acetyl-D-glucosamine/UDP-N-acetyl-D-galactosamine dehydrogenase: A4V04_01345.
Step 2: UDP-N-acetyl-2-amino-2-deoxy-D-glucuronate => UDP-2-acetamido-2-deoxy-alpha-D-ribo-hex-3-uluronate. UDP-N-acetyl-2-amino-2-deoxy-D-glucuronate + NAD+ <=> UDP-2-acetamido-2-deoxy-alpha-D-ribo-hex-3-uluronate + NADH + H+ (R10140, EC 1.1.1.335). Catalysed by UDP-N-acetyl-2-amino-2-deoxyglucuronate dehydrogenase: A4V04_01330.
Step 3: UDP-2-acetamido-2-deoxy-alpha-D-ribo-hex-3-uluronate => UDP-2-acetamido-3-amino-2,3-dideoxy-alpha-D-glucuronate. UDP-2-acetamido-2-deoxy-alpha-D-ribo-hex-3-uluronate + L-Glutamate <=> UDP-2-acetamido-3-amino-2,3-dideoxy-alpha-D-glucuronate + 2-Oxoglutarate (R10141, EC 2.6.1.98). Catalysed by UDP-2-acetamido-2-deoxy-ribo-hexuluronate aminotransferase: A4V04_01335.
Step 4: UDP-2-acetamido-3-amino-2,3-dideoxy-alpha-D-glucuronate => UDP-2,3-diacetamido-2,3-dideoxy-alpha-D-glucuronate. Acetyl-CoA + UDP-2-acetamido-3-amino-2,3-dideoxy-alpha-D-glucuronate <=> CoA + UDP-2,3-diacetamido-2,3-dideoxy-alpha-D-glucuronate (R10100, EC 2.3.1.201). Catalysed by UDP-2-acetamido-3-amino-2,3-dideoxy-glucuronate N-acetyltransferase: A4V04_01340.
Step 5: UDP-2,3-diacetamido-2,3-dideoxy-alpha-D-glucuronate => UDP-2,3-diacetamido-2,3-dideoxy-alpha-D-mannuronate. Reaction R09600. No gene is listed for this step.

dTDP-L-Rha biosynthesis, Glc-1P => dTDP-L-Rha (module M00793, partly present)
Step 1: D-Glucose 1-phosphate => dTDP-glucose. Reaction R02328. No gene is listed for this step.
Step 2: dTDP-glucose => dTDP-4-oxo-6-deoxy-D-glucose. dTDP-glucose <=> dTDP-4-oxo-6-deoxy-D-glucose + H2O (R06513, EC 4.2.1.46). Catalysed by dTDP-glucose 4,6-dehydratase: A4V04_02430, A4V04_03825.
Step 3: dTDP-4-oxo-6-deoxy-D-glucose <=> dTDP-4-dehydro-beta-L-rhamnose (R06514, EC 5.1.3.13). Catalysed by dTDP-4-dehydrorhamnose 3,5-epimerase: A4V04_02435.
Step 4: dTDP-4-dehydro-beta-L-rhamnose => dTDP-L-rhamnose. dTDP-L-rhamnose + NADP+ <=> dTDP-4-dehydro-beta-L-rhamnose + NADPH + H+ (R02777, EC 1.1.1.133). Catalysed by dTDP-4-dehydrorhamnose reductase: A4V04_03955.

UDP-Glc biosynthesis, Glc => UDP-Glc (module M00549, partly present)
Step 1: alpha-D-Glucose => alpha-D-Glucose 6-phosphate. Reaction R01786 or R02189. No gene is listed for this step.
Step 2: alpha-D-Glucose 6-phosphate => D-Glucose 1-phosphate. D-Glucose 1-phosphate <=> alpha-D-Glucose 6-phosphate (R00959, EC 5.4.2.2). Catalysed by phosphomannomutase / phosphoglucomutase: A4V04_08715.
Step 3: D-Glucose 1-phosphate => UDP-glucose. UTP + D-Glucose 1-phosphate <=> Diphosphate + UDP-glucose (R00289, EC 2.7.7.9). Catalysed by UTP--glucose-1-phosphate uridylyltransferase: A4V04_08740.

GDP-DDmanHep biosynthesis, sedoheptulose-7P => GDP-DDmanHep (module M01028, partly present)
Step 1: Sedoheptulose 7-phosphate <=> D-glycero-alpha-D-manno-Heptose 7-phosphate (R09769, EC 5.3.1.28). Catalysed by D-sedoheptulose 7-phosphate isomerase: A4V04_06930.
Step 2: D-glycero-alpha-D-manno-Heptose 7-phosphate => D-glycero-alpha-D-manno-Heptose 1,7-bisphosphate. Reaction R09770. No gene is listed for this step.
Step 3: D-glycero-alpha-D-manno-Heptose 1,7-bisphosphate => D-glycero-alpha-D-manno-Heptose 1-phosphate. D-glycero-alpha-D-manno-Heptose 1,7-bisphosphate + H2O <=> D-glycero-alpha-D-manno-Heptose 1-phosphate + Orthophosphate (R09771, EC 3.1.3.83). Catalysed by D-glycero-D-manno-heptose 1,7-bisphosphate phosphatase: A4V04_08730.
Step 4: D-glycero-alpha-D-manno-Heptose 1-phosphate => GDP-D-glycero-alpha-D-manno-heptose. Reaction R09772. No gene is listed for this step.

Further reactions
* CDP-4-dehydro-6-deoxy-D-glucose => CDP-4-dehydro-3,6-dideoxy-D-glucose. CDP-4-dehydro-3,6-dideoxy-D-glucose + NAD+ + H2O <=> CDP-4-dehydro-6-deoxy-D-glucose + NADH + H+ (R03391, EC 1.17.1.1). Catalysed by CDP-4-dehydro-6-deoxyglucose reductase, E3: A4V04_01135.
* CDP-4-dehydro-6-deoxy-D-glucose => CDP-4-dehydro-3,6-dideoxy-D-glucose. CDP-4-dehydro-3,6-dideoxy-D-glucose + NADP+ + H2O <=> CDP-4-dehydro-6-deoxy-D-glucose + NADPH + H+ (R03392, EC 1.17.1.1). Catalysed by CDP-4-dehydro-6-deoxyglucose reductase, E3: A4V04_01135.
* D-Mannose 6-phosphate <=> D-Mannose 1-phosphate (R01818, EC 5.4.2.8). Catalysed by phosphomannomutase / phosphoglucomutase: A4V04_08715.
* UDP-N-acetyl-D-galactosamine => UDP-N-acetyl-D-galactosaminuronic acid. UDP-N-acetyl-D-galactosamine + 2 NAD+ + H2O <=> UDP-N-acetyl-D-galactosaminuronic acid + 2 NADH + 2 H+ (R06894, EC 1.1.1.-). Catalysed by UDP-N-acetyl-D-glucosamine/UDP-N-acetyl-D-galactosamine dehydrogenase: A4V04_01345.
* UDP-N-acetyl-alpha-D-glucosamine <=> UDP-N-acetyl-D-mannosamine (R00420, EC 5.1.3.14). Catalysed by UDP-N-acetylglucosamine 2-epimerase (non-hydrolysing): A4V04_01920.
* alpha-D-Glucose 6-phosphate <=> D-Fructose 6-phosphate (R13199, EC 5.3.1.9). Catalysed by glucose-6-phosphate isomerase: A4V04_08710.
* UDP-L-arabinose <=> UDP-L-arabinofuranose (R09009, EC 5.4.99.9). Catalysed by UDP-galactopyranose mutase: A4V04_01950.
* N-Acetyl-D-glucosamine => N-Acetyl-alpha-D-glucosamine 1-phosphate. N-Acetyl-D-glucosamine + ATP <=> N-Acetyl-alpha-D-glucosamine 1-phosphate + ADP (R08968, EC 2.7.1.162, 2.7.1.-). Catalysed by N-acetylmuramate 1-kinase: A4V04_08595.

Modules complete in this genome
* CMP-KDO biosynthesis, ribulose-5P => CMP-KDO (M00063)
* ADP-LDmanHep biosynthesis, sedoheptulose-7P => ADP-LDmanHep (M00064)
* UDP-GlcNAc biosynthesis, prokaryotes, Fru-6P => UDP-GlcNAc (M00909)
* UDP-MurNAc biosynthesis, Fru-6P => UDP-MurNAc (M00995)
* UDP-MurNAc biosynthesis, anhMurNAc => UDP-MurNAc (M00996)
* UDP-Galf biosynthesis, UDP-Glc => UDP-Galf (M01004)
